Arachidonic acid metabolism in Campylobacter fetus subsp. fetus (strain 82-40)
Subsystem of Path2Models BMID000000141385, a genome-scale metabolic model of Campylobacter fetus subsp. fetus (strain 82-40). It holds 1 reaction and 1 gene.
The model assigns no subsystems; reactions are grouped by the KEGG pathway of their KEGG reaction, so a group may be only a fragment of its pathway. Arrows are two-way because the pipeline did not curate directions.

- arachidonate + 1-acylglycerophosphocholine ⇌ a 1,2-diacyl-sn-glycero-3-phosphocholine + H2O in the intracellular. Phosphatidylcholine 2-acylhydrolase (EC 3.1.1.4), encoded by CFF8240_0197.